TFA model of The Consensus Genome-Scale Metabolic Model of Yeast (SchubertP/DeleteriousGenes): Transport [c, g]
Organism: Saccharomyces cerevisiae S288C
22 reactions and 5 genes.

1. GDP-mannose antiport
   GDP-alpha-D-mannose [cytoplasm] + GMP [Golgi] => GDP-alpha-D-mannose [Golgi] + GMP [cytoplasm]
   Genes: VRG4
   Evidence: PMID 9395539

2. GDP-alpha-D-mannose transport
   GDP-alpha-D-mannose [cytoplasm] <=> GDP-alpha-D-mannose [Golgi]
   Genes: VRG4

3. GDP transport
   GDP [Golgi] => GDP [cytoplasm] + flux forward coupling for R_GDPtg [cytoplasm]

4. water diffusion
   H2O [cytoplasm] <=> H2O [Golgi]

5. H+ diffusion
   H+ [cytoplasm] => H+ [Golgi] + flux forward coupling for R_Htg [cytoplasm]

6. phosphate transport
   phosphate [cytoplasm] => phosphate [Golgi] + flux forward coupling for R_PItg [cytoplasm]

7. UDPgalactose transport
   UDP-D-galactose [cytoplasm] => UDP-D-galactose [Golgi] + flux forward coupling for R_UDPGALt2g [cytoplasm]
   Genes: HUT1
   Evidence: PMID 11284009

8. UDP transport
   UDP [cytoplasm] => UDP [Golgi] + flux forward coupling for R_UDPtg [cytoplasm]

9. Calcium-transporting ATPase 2 (EC 3.6.3.8) (Golgi Ca(2+)-ATPase)
   H2O [Golgi] + Ca(2+) [cytoplasm] + ATP [Golgi] => H+ [Golgi] + phosphate [Golgi] + Ca(2+) [Golgi] + ADP [Golgi]
   Genes: PMR1

10. Copper-transporting ATPase (EC 3.6.3.54) (Cu(2+)-ATPase)
   ATP [cytoplasm] + H2O [cytoplasm] + Cu2(+) [cytoplasm] => ADP [cytoplasm] + H+ [cytoplasm] + phosphate [cytoplasm] + Cu2(+) [Golgi]
   Genes: CCC2

11. ceramide transport
   ceramide backbone [Golgi] => ceramide backbone [cytoplasm]

12. Anion/proton exchange transporter GEF1 (CLC protein GEF1) (ClC-A) (ClC-Y1) (Voltage-gated chloride channel) [Cleaved into: GEF1 N-terminal; GEF1 C-terminal]
   chloride [Golgi] <=> chloride [cytoplasm]
   Genes: GEF1

13. inositol-P-ceramide transport
   inositol-P-ceramide backbone [Golgi] => inositol-P-ceramide backbone [cytoplasm]

14. inositol phosphomannosylinositol phosphoceramide transport
   inositol phosphomannosylinositol phosphoceramide backbone [Golgi] => inositol phosphomannosylinositol phosphoceramide backbone [cytoplasm]

15. mannosylinositol phosphorylceramide transport
   mannosylinositol phosphorylceramide backbone [Golgi] => mannosylinositol phosphorylceramide backbone [cytoplasm]

16. UDP-N-acetyl-alpha-D-glucosamine transport
   UDP-N-acetyl-alpha-D-glucosamine [cytoplasm] <=> UDP-N-acetyl-alpha-D-glucosamine [Golgi]

17. GDP transport (rev)
   GDP [cytoplasm] => GDP [Golgi] + flux reverse coupling for R_GDPtg [cytoplasm]

18. H+ diffusion (rev)
   H+ [Golgi] => H+ [cytoplasm] + flux reverse coupling for R_Htg [cytoplasm]

19. phosphate transport (rev)
   phosphate [Golgi] => phosphate [cytoplasm] + flux reverse coupling for R_PItg [cytoplasm]

20. UDP transport (rev)
   UDP [Golgi] => UDP [cytoplasm] + flux reverse coupling for R_UDPtg [cytoplasm]

21. UMP transport
   UMP [cytoplasm] => UMP [Golgi] + flux forward coupling for R_tx_ump_c2g [cytoplasm]

22. UMP transport (rev)
   UMP [Golgi] => UMP [cytoplasm] + flux reverse coupling for R_tx_ump_c2g [cytoplasm]

Genes: VRG4, HUT1, PMR1, CCC2, GEF1